A KEGG organism pathway
Organism: Sphingomonas sp. MS122 (Prokaryotes > Bacteria > Alphaproteobacteria > Sphingomonas)
Derived from the reference map by orthology, which does not show that the pathway is active here.
Only part of this genome's gene assignments is listed here.

Genes:
- alr (ACO227_00190): alanine racemase [K01775; EC 5.1.1.1]
- murG (ACO227_11290): UDP-N-acetylglucosamine--N-acetylmuramyl-(pentapeptide) pyrophosphoryl-undecaprenol N-acetylglucosamine transferase [K02563; EC 2.4.1.227]

The pathway described above: Vancomycin resistance - Sphingomonas sp. MS122
KEGG pathway spms01502
Class: Human Diseases > Drug resistance: antimicrobial
